One subsystem of Leptolyngbya_sp.O-77 (paromita98/RECONSTRUCTION-OF-GENOME-SCALE-METABOLIC-MODEL), a genome-scale metabolic model of an organism or community that the file does not name: 16 reactions and 3 genes.

1. ATP:2'-deoxy-5-hydroxymethylcytidine-5'-diphosphate phosphotransferase, EC 2.7.4.6
   ATP + 2'-Deoxy-5-hydroxymethylcytidine-5'-diphosphate <=> ADP + 2'-Deoxy-5-hydroxymethylcytidine-5'-triphosphate  (cytosol)
   Genes: NZ_AP017367_1_3969967_3969521

2. ATP:UDP phosphotransferase, EC 2.7.4.6
   ATP + UDP <=> ADP + UTP  (cytosol)
   Genes: NZ_AP017367_1_3969967_3969521

3. ATP:GDP phosphotransferase, EC 2.7.4.6
   ATP + GDP <=> ADP + GTP  (cytosol)
   Genes: NZ_AP017367_1_3969967_3969521

4. ATP:nucleoside-diphosphate phosphotransferase, EC 2.7.4.6
   ATP + NDP <=> ADP + NTP  (cytosol)
   Genes: NZ_AP017367_1_3969967_3969521

5. ATP:GTP 3'-diphosphotransferase, EC 2.7.6.5
   ATP + GTP => 2 H+ + AMP + Guanosine 5'-triphosphate,3'-diphosphate  (cytosol)
   Genes: NZ_AP017367_1_1320331_1318187

6. Guanosine 3'-diphosphate 5'-triphosphate 5'-phosphohydrolase, EC 3.6.1.40
   H2O + Guanosine 5'-triphosphate,3'-diphosphate => Phosphate + H+ + Guanosine 3',5'-bis(diphosphate)  (cytosol)

7. guanosine-3',5'-bis(diphosphate) 3'-diphosphohydrolase, EC 3.1.7.2
   H2O + Guanosine 3',5'-bis(diphosphate) => PPi + GDP  (cytosol)
   Genes: NZ_AP017367_1_1320415_1318190

8. ATP:CDP phosphotransferase, EC 2.7.4.6
   ATP + CDP <=> ADP + CTP  (cytosol)
   Genes: NZ_AP017367_1_3969967_3969521

9. ATP:IDP phosphotransferase, EC 2.7.4.6
   ATP + IDP <=> ADP + ITP  (cytosol)
   Genes: NZ_AP017367_1_3969967_3969521

10. ATP:dADP phosphotransferase, EC 2.7.4.6
   ATP + dADP <=> ADP + dATP  (cytosol)
   Genes: NZ_AP017367_1_3969967_3969521

11. ATP:dGDP phosphotransferase, EC 2.7.4.6
   ATP + dGDP <=> ADP + dGTP  (cytosol)
   Genes: NZ_AP017367_1_3969967_3969521

12. ATP:dTDP phosphotransferase, EC 2.7.4.6
   ATP + dTDP <=> ADP + TTP  (cytosol)
   Genes: NZ_AP017367_1_3969967_3969521

13. ATP:dCDP phosphotransferase, EC 2.7.4.6
   ATP + dCDP <=> ADP + dCTP  (cytosol)
   Genes: NZ_AP017367_1_3969967_3969521

14. ATP:dUDP phosphotransferase, EC 2.7.4.6
   ATP + dUDP <=> ADP + dUTP  (cytosol)
   Genes: NZ_AP017367_1_3969967_3969521

15. ATP:dIDP phosphotransferase, EC 2.7.4.6
   ATP + dIDP <=> ADP + dITP  (cytosol)
   Genes: NZ_AP017367_1_3969967_3969521

16. GDP diphosphokinase, EC 2.7.6.5
   ATP + GDP => 2 H+ + AMP + Guanosine 3',5'-bis(diphosphate)  (cytosol)
   Genes: NZ_AP017367_1_1320331_1318187

Genes: NZ_AP017367_1_3969967_3969521, NZ_AP017367_1_1320415_1318190, NZ_AP017367_1_1320331_1318187

Subsystem: ppGpp biosynthesis